Arginine Biosynthesis in an organism or community that the file does not name
Subsystem of 2016_01_18_meoh_models (marichards/methanococcus), a genome-scale metabolic model of an organism or community that the file does not name. It holds 9 reactions and 8 genes.

reaction | equation | compartment | EC | gene rule | PMID
N2-Acetyl-L-ornithine:2-oxoglutarate aminotransferase | 2-Oxoglutarate + N-Acetylornithine ⇌ L-Glutamate + 2-Acetamido-5-oxopentanoate | cytosol | 2.6.1.11 | mmp1101 | -
Acetyl-CoA:L-glutamate N-acetyltransferase | Acetyl-CoA + L-Glutamate → H+ + CoA + N-Acetyl-L-glutamate | cytosol | 2.3.1.1 | mmp0897 | -
N2-Acetyl-L-ornithine:L-glutamate N-acetyltransferase | L-Glutamate + N-Acetylornithine ⇌ N-Acetyl-L-glutamate + Ornithine | cytosol | 2.3.1.35 | mmp0897 | -
Carbamoyl-phosphate:L-ornithine carbamoyltransferase | Carbamoylphosphate + Ornithine → 2 H+ + Phosphate + Citrulline | cytosol | 2.1.3.3 | mmp0553 | -
L-Citrulline:L-aspartate ligase (AMP-forming) | ATP + L-Aspartate + Citrulline ⇌ L-Argininosuccinate + PPi + AMP | cytosol | 6.3.4.5 | mmp0073 | -
N-(L-Argininosuccinate) arginie-lyase | L-Argininosuccinate ⇌ Fumarate + L-Arginine | cytosol | 4.3.2.1 | mmp0013 | -
N2-Acetyl-L-ornithine amidohydrolase | H2O + N-Acetylornithine ⇌ Acetate + Ornithine | cytosol | 3.5.1.14, 3.5.1.16 | mmp1398 | -
ATP:N-acetyl-L-glutamate 5-phosphotransferase | H+ + ATP + N-Acetyl-L-glutamate ⇌ ADP + n-acetylglutamyl-phosphate | cytosol | 2.7.2.8 | mmp0063 | -
N-Acetyl-L-glutamate-5-semialdehyde:NADP+ 5-oxidoreductase | NADPH + n-acetylglutamyl-phosphate → NADP + Phosphate + 2-Acetamido-5-oxopentanoate | cytosol | 1.2.1.38 | mmp0116 | -